Path2Models BMID000000142226: beta-Alanine metabolism
Organism: Azoarcus sp. KH32C
9 reactions and 13 genes.
The model assigns no subsystems; reactions are grouped by the KEGG pathway of their KEGG reaction, so a group may be only a fragment of its pathway. Arrows are two-way because the pipeline did not curate directions.

- H2O + 5,6-dihydrouracil <-> H(+) + N-carbamoyl-beta-alaninate in the intracellular. 5,6-Dihydrouracil amidohydrolase (EC 3.5.2.2), encoded by AZKH_1744.
- H(+) + 5'-S-methyl-5'-thioadenosine + spermine(4+) <-> spermidine(3+) + S-adenosylmethioninaminium in the intracellular. S-adenosylmethioninamine:spermidine 3-aminopropyltransferase (EC 2.5.1.16, 2.5.1.22), encoded by AZKH_1486 or AZKH_4604.
- H2O + acryloyl-CoA(4-) <-> 3-hydroxypropanoyl-CoA(4-) in the intracellular. 3-Hydroxypropionyl-CoA hydro-lyase (EC 4.2.1.116, 4.2.1.17), encoded by AZKH_0739 or AZKH_1857 or AZKH_4266 or AZKH_4506.
- H(+) + malonyl-CoA(5-) <-> CO(2) + acetyl-CoA(4-) in the intracellular. malonyl-CoA carboxy-lyase (acetyl-CoA-forming) (EC 4.1.1.9), encoded by AZKH_3881.
- CoA + 3-oxopropanoate + NAD(+) <-> NADH(2-) + CO(2) + acetyl-CoA(4-) in the intracellular. 3-Oxopropanoate:NAD+ oxidoreductase (decarboxylating, CoA-acetylating) (EC 1.2.1.-, 1.2.1.18, 1.2.1.27), encoded by AZKH_0433.
- CO(2) + acetyl-CoA(4-) + NADPH <-> CoA + 3-oxopropanoate + NADP(+) in the intracellular. 3-Oxopropanoate:NADP+ oxidoreductase (decarboxylating, CoA-acetylating) (EC 1.2.1.-, 1.2.1.18), encoded by AZKH_0433.
- 3-oxopropanoate + L-alanine zwitterion <-> beta-alanine zwitterion + pyruvate in the intracellular. L-Alanine:3-oxopropanoate aminotransferase (EC 2.6.1.18), encoded by AZKH_0434 or AZKH_2606 or AZKH_p0633.
- 3-oxopropanoate + L-glutamate <-> beta-alanine zwitterion + 2-oxoglutarate in the intracellular. beta-alanine:2-oxoglutarate aminotransferase (EC 2.6.1.19, 2.6.1.55), encoded by AZKH_p0633 or AZKH_0434 or AZKH_2606.
- H(+) + diphosphate(3-) + AMP + (R)-pantothenate <-> beta-alanine zwitterion + ATP + (R)-pantoate in the intracellular. (R)-Pantoate:beta-alanine ligase (AMP-forming) (EC 6.3.2.1), encoded by AZKH_3460.